Beta-Glucoside Metabolism in an organism or community that the file does not name
Subsystem of iLca334_548 (Fxe/biomodels), a genome-scale metabolic model of an organism or community that the file does not name. It holds 9 reactions and 19 genes.

- H2O + CELB <-> 2 beta-D-Glucose in the cytoplasm. beta-D-Glucoside glucohydrolase (EC 3.2.1.21), encoded by peg459.
- Phosphoenolpyruvate [cytoplasm] + Ursin [extracellular] <-> Pyruvate [cytoplasm] + Arbutin-6P [cytoplasm]. arbutin transport via PEP:Pyr PTS, encoded by (peg1729 and peg1730 and peg2137) or (peg1062 and peg1729 and peg1730) or (peg1729 and peg1730 and peg2808) or (peg1729 and peg1730 and peg2137) or (peg1062 and peg1729 and peg1730) or (peg1729 and peg1730 and peg2808) or (peg1729 and peg1730 and peg2137) or (peg1062 and peg1729 and peg1730) or (peg1729 and peg1730 and peg2808).
- Phosphoenolpyruvate [cytoplasm] + CELB [extracellular] <-> Pyruvate [cytoplasm] + cellobiose 6-phoshate [cytoplasm]. cellobiose transport via PEP:Pyr PTS, encoded by (peg2193) or (peg460 and peg461 and peg463) or (peg2745 and peg2747 and peg2748) or (peg1748 and peg1749 and peg1750) or (peg2024 and peg2028).
- Phosphoenolpyruvate [cytoplasm] + Salicin [extracellular] <-> Pyruvate [cytoplasm] + Salicin-6P [cytoplasm]. salicin transport via PEP:Pyr PTS, encoded by (peg1729 and peg1730 and peg2137) or (peg1062 and peg1729 and peg1730) or (peg1729 and peg1730 and peg2808) or (peg1729 and peg1730 and peg2137) or (peg1062 and peg1729 and peg1730) or (peg1729 and peg1730 and peg2808) or (peg1729 and peg1730 and peg2137) or (peg1062 and peg1729 and peg1730) or (peg1729 and peg1730 and peg2808).
- H2O + Salicin-6P <-> beta-D-Glucose 6-phosphate + Saligenin in the cytoplasm. Salicin 6-phosphate glucohydrolase (EC 3.2.1.86), encoded by (peg459) or (peg1747).
- H2O + Arbutin-6P <-> Quinol + beta-D-Glucose 6-phosphate in the cytoplasm. Arbutin 6-phosphate glucohydrolase (EC 3.2.1.86), encoded by (peg459) or (peg1747).
- H2O + Arbutin-6P <-> D-glucose-6-phosphate + Quinol in the cytoplasm. Arbutin 6-phosphate glucohydrolase (EC 3.2.1.86), encoded by (peg459) or (peg1747).
- H2O + cellobiose 6-phoshate <-> D-Glucose + D-glucose-6-phosphate in the cytoplasm. 6-Phospho-beta-D-glucosyl-(1,4)-D-gluxose glucohydrolase (EC 3.2.1.86), encoded by (peg459) or (peg1747).
- H2O + Salicin-6P <-> D-glucose-6-phosphate + Saligenin in the cytoplasm. Salicin 6-phosphate glucohydrolase, encoded by (peg459) or (peg1747).